# Metabolic pathways - Micromonas pusilla (part 9 of 9)
KEGG pathway mpp01100
Organism: Micromonas pusilla (Eukaryotes > Plants > Green algae > Mamiellophyceae)
Genes are placed on KEGG's reference pathway by orthology. The organism may not use every step.

Further reactions:
- 3-Oxoacyl-[acyl-carrier protein] <=> (3R)-3-Hydroxyacyl-[acyl-carrier protein]. (3R)-3-Hydroxyacyl-[acyl-carrier protein] + NADP+ <=> 3-Oxoacyl-[acyl-carrier protein] + NADPH + H+ (R02767, EC 1.1.1.100). Catalysed by 3-oxoacyl-[acyl-carrier protein] reductase: MICPUCDRAFT_55323.
- (3R)-3-Hydroxyacyl-[acyl-carrier protein] <=> trans-2,3-Dehydroacyl-[acyl-carrier protein]. (3R)-3-Hydroxyacyl-[acyl-carrier protein] <=> trans-2,3-Dehydroacyl-[acyl-carrier protein] + H2O (R10208, EC 4.2.1.59). Catalysed by 3-hydroxyacyl-[acyl-carrier-protein] dehydratase: MICPUCDRAFT_7220.
- UDPMurNAc(oyl-L-Ala-D-gamma-Glu-L-Lys-D-Ala-D-Ala) <=> MurAc(oyl-L-Ala-D-gamma-Glu-L-Lys-D-Ala-D-Ala)-diphospho-undecaprenol. UDPMurNAc(oyl-L-Ala-D-gamma-Glu-L-Lys-D-Ala-D-Ala) + di-trans,poly-cis-Undecaprenyl phosphate <=> UMP + MurAc(oyl-L-Ala-D-gamma-Glu-L-Lys-D-Ala-D-Ala)-diphospho-undecaprenol (R05629, EC 2.7.8.13). Catalysed by phospho-N-acetylmuramoyl-pentapeptide-transferase: MICPUCDRAFT_4568.
- MurAc(oyl-L-Ala-D-gamma-Glu-L-Lys-D-Ala-D-Ala)-diphospho-undecaprenol <=> Undecaprenyl-diphospho-N-acetylmuramoyl-(N-acetylglucosamine)-L-alanyl-gamma-D-glutamyl-L-lysyl-D-alanyl-D-alanine. MurAc(oyl-L-Ala-D-gamma-Glu-L-Lys-D-Ala-D-Ala)-diphospho-undecaprenol + UDP-N-acetyl-alpha-D-glucosamine <=> Undecaprenyl-diphospho-N-acetylmuramoyl-(N-acetylglucosamine)-L-alanyl-gamma-D-glutamyl-L-lysyl-D-alanyl-D-alanine + UDP (R05662, EC 2.4.1.227). Catalysed by UDP-N-acetylglucosamine--N-acetylmuramyl-(pentapeptide) pyrophosphoryl-undecaprenol N-acetylglucosamine transferase: MICPUCDRAFT_4541.
- XTP <=> Xanthosine 5'-phosphate. XTP + H2O <=> Xanthosine 5'-phosphate + Diphosphate (R02720, EC 3.6.1.66). Catalysed by XTP/dITP diphosphohydrolase: MICPUCDRAFT_52462, MICPUCDRAFT_53623.
- Tropine <=> Tropinone. Tropine + NADP+ <=> Tropinone + NADPH + H+ (R02832, EC 1.1.1.206). Catalysed by tropinone reductase I: TR-1 (MICPUCDRAFT_32788), MICPUCDRAFT_43874.
- Leukotriene B4 <=> Leukotriene A4. Leukotriene A4 + H2O <=> Leukotriene B4 (R03057, EC 3.3.2.6). Catalysed by leukotriene-A4 hydrolase: MICPUCDRAFT_46084.
- 4-Trimethylammoniobutanal <=> 4-Trimethylammoniobutanoate. 4-Trimethylammoniobutanal + NAD+ + H2O <=> 4-Trimethylammoniobutanoate + NADH + H+ (R03283, EC 1.2.1.3). Catalysed by aldehyde dehydrogenase (NAD+): MICPUCDRAFT_21368, MICPUCDRAFT_55745.
- L-Hydroxylysine <=> 5-Phosphooxy-L-lysine. GTP + L-Hydroxylysine <=> GDP + 5-Phosphooxy-L-lysine (R03378, EC 2.7.1.81). Catalysed by hydroxylysine kinase: MICPUCDRAFT_59381.
- 3'-AMP <=> Adenosine. 3'-AMP + H2O <=> Adenosine + Orthophosphate (R01562, EC 3.1.3.6). Catalysed by 5'/3'-nucleotidase: MICPUCDRAFT_47829.
- 3'-UMP <=> Uridine. 3'-UMP + H2O <=> Uridine + Orthophosphate (R01877, EC 3.1.3.6). Catalysed by 5'/3'-nucleotidase: MICPUCDRAFT_47829.
- Carbamate <=> Carbamoyl phosphate. ATP + Carbamate <=> ADP + Carbamoyl phosphate (R01395, EC 6.3.5.5). Catalysed by carbamoyl-phosphate synthase large subunit: MICPUCDRAFT_16722; carbamoyl-phosphate synthase small subunit: MICPUCDRAFT_46001.
- L-Selenocysteine <=> L-Alanine + Hydrogen selenide. L-Selenocysteine + Reduced acceptor <=> Hydrogen selenide + L-Alanine + Acceptor (R03599, EC 4.4.1.16). Catalysed by cysteine desulfurase / selenocysteine lyase: MICPUCDRAFT_38219.
- Hydrogen selenide <=> Selenophosphoric acid. ATP + Hydrogen selenide + H2O <=> AMP + Selenophosphoric acid + Orthophosphate (R03595, EC 2.7.9.3). Catalysed by selenide, water dikinase: SELD (MICPUCDRAFT_70214).
- Selenophosphoric acid <=> L-Selenocysteinyl-tRNA(Sec). O-Phosphoseryl-tRNA(Sec) + Selenophosphoric acid + H2O <=> L-Selenocysteinyl-tRNA(Sec) + 2 Orthophosphate (R08224, EC 2.9.1.2). Catalysed by O-phospho-L-seryl-tRNASec:L-selenocysteinyl-tRNA synthase: MICPUCDRAFT_16680.
- Linoleate <=> Phosphatidylcholine. Phosphatidylcholine + H2O <=> 1-Acyl-sn-glycero-3-phosphocholine + Linoleate (R07064, EC 3.1.1.4). Catalysed by secretory phospholipase A2: MICPUCDRAFT_56482; TAG lipase / steryl ester hydrolase / phospholipase A2 / LPA acyltransferase: MICPUCDRAFT_3862, MICPUCDRAFT_49122.
- Glutaminyl-tRNA <=> L-Glutamine. ATP + L-Glutamine + tRNA(Gln) <=> AMP + Diphosphate + Glutaminyl-tRNA (R03652, EC 6.1.1.18). Catalysed by glutaminyl-tRNA synthetase: MICPUCDRAFT_70273.
- Aminoacetone <=> Methylglyoxal. Aminoacetone + H2O + Oxygen <=> Methylglyoxal + Ammonia + Hydrogen peroxide (R02529, EC 1.4.3.21). Catalysed by primary-amine oxidase: JGI:MicpuC2_45402.
- Linoleoyl-CoA <=> gamma-Linolenoyl-CoA. Linoleoyl-CoA + 2 Ferrocytochrome b5 + Oxygen + 2 H+ <=> gamma-Linolenoyl-CoA + 2 Ferricytochrome b5 + 2 H2O (R03814, EC 1.14.19.3). Catalysed by acyl-CoA 6-desaturase (Delta-6 desaturase): MICPUCDRAFT_32578.
- Tryparedoxin <=> Tryparedoxin disulfide. 2'-Deoxyribonucleoside diphosphate + Tryparedoxin disulfide + H2O <=> Ribonucleoside diphosphate + Tryparedoxin (R08363, EC 1.17.4.1). Catalysed by ribonucleoside-diphosphate reductase subunit M1: MICPUCDRAFT_31349; ribonucleoside-diphosphate reductase subunit M2: MICPUCDRAFT_33344, MICPUCDRAFT_45157.
- Protein lysine <=> Protein N6-methyl-L-lysine. Protein lysine + S-Adenosyl-L-methionine <=> Protein N6-methyl-L-lysine + S-Adenosyl-L-homocysteine (R03875, EC 2.1.1.354, 2.1.1.355, 2.1.1.357). Catalysed by [histone H3]-lysine9 N-trimethyltransferase SUV39H: MICPUCDRAFT_54214; [histone H3]-lysine36 N-dimethyltransferase SETMAR: MICPUCDRAFT_68459; [histone H3]-lysine4 N-trimethyltransferase ATXR3: MICPUCDRAFT_51562, MICPUCDRAFT_52469.
- Protein N6-methyl-L-lysine <=> Protein N6,N6-dimethyl-L-lysine. S-Adenosyl-L-methionine + Protein N6-methyl-L-lysine <=> S-Adenosyl-L-homocysteine + Protein N6,N6-dimethyl-L-lysine (R04866, EC 2.1.1.354, 2.1.1.355, 2.1.1.357). Catalysed by [histone H3]-lysine9 N-trimethyltransferase SUV39H: MICPUCDRAFT_54214; [histone H3]-lysine36 N-dimethyltransferase SETMAR: MICPUCDRAFT_68459; [histone H3]-lysine4 N-trimethyltransferase ATXR3: MICPUCDRAFT_51562, MICPUCDRAFT_52469.
- Protein N6,N6-dimethyl-L-lysine <=> Protein N6,N6,N6-trimethyl-L-lysine. S-Adenosyl-L-methionine + Protein N6,N6-dimethyl-L-lysine <=> S-Adenosyl-L-homocysteine + Protein N6,N6,N6-trimethyl-L-lysine (R04867, EC 2.1.1.354, 2.1.1.355). Catalysed by [histone H3]-lysine9 N-trimethyltransferase SUV39H: MICPUCDRAFT_54214; [histone H3]-lysine4 N-trimethyltransferase ATXR3: MICPUCDRAFT_51562, MICPUCDRAFT_52469.
- Glutaminyl-tRNA <=> L-Glutamyl-tRNA(Gln). Glutaminyl-tRNA + L-Glutamate + Orthophosphate + ADP <=> L-Glutamyl-tRNA(Gln) + L-Glutamine + ATP + H2O (R03905, EC 6.3.5.7). Catalysed by aspartyl-tRNA(Asn)/glutamyl-tRNA(Gln) amidotransferase subunit A: MICPUCDRAFT_21214; aspartyl-tRNA(Asn)/glutamyl-tRNA(Gln) amidotransferase subunit B: MICPUCDRAFT_20618, MICPUCDRAFT_50541.
- 3'-CMP <=> Cytidine. 3'-CMP + H2O <=> Cytidine + Orthophosphate (R02370, EC 3.1.3.6). Catalysed by 5'/3'-nucleotidase: MICPUCDRAFT_47829.
- 2-Methylbut-2-enoyl-CoA <=> (S)-2-Methylbutanoyl-CoA. (S)-2-Methylbutanoyl-CoA + Acceptor <=> 2-Methylbut-2-enoyl-CoA + Reduced acceptor (R03172, EC 1.3.8.7). Catalysed by acyl-CoA dehydrogenase: MICPUCDRAFT_55837, MICPUCDRAFT_70897.
- 2-Aminoethylphosphonate <=> CMP-2-aminoethylphosphonate. CTP + 2-Aminoethylphosphonate <=> Diphosphate + CMP-2-aminoethylphosphonate (R04247, EC 2.7.7.14). Catalysed by ethanolamine-phosphate cytidylyltransferase: MICPUCDRAFT_17727.
- CMP-2-aminoethylphosphonate <=> Diacylglyceryl-2-aminoethylphosphonate. CMP-2-aminoethylphosphonate + 1,2-Diacyl-sn-glycerol <=> CMP + Diacylglyceryl-2-aminoethylphosphonate (R04920, EC 2.7.8.1). Catalysed by ethanolaminephosphotransferase: MICPUCDRAFT_16474.
- O-1-Alk-1-enyl-2-acyl-sn-glycero-3-phosphoethanolamine <=> 1-Alkenyl-2-acylglycerol. O-1-Alk-1-enyl-2-acyl-sn-glycero-3-phosphoethanolamine + CMP <=> 1-Alkenyl-2-acylglycerol + CDP-ethanolamine (R07384, EC 2.7.8.1). Catalysed by ethanolaminephosphotransferase: MICPUCDRAFT_16474.
- 5-Hydroxyindoleacetaldehyde <=> 5-Hydroxyindoleacetate. 5-Hydroxyindoleacetaldehyde + NAD+ + H2O <=> 5-Hydroxyindoleacetate + H+ + NADH (R04903, EC 1.2.1.3). Catalysed by aldehyde dehydrogenase (NAD+): MICPUCDRAFT_21368, MICPUCDRAFT_55745.
- L-Selenocystathionine <=> Selenohomocysteine. L-Selenocystathionine + H2O <=> Selenohomocysteine + Ammonia + Pyruvate (R04941, EC 4.4.1.13). Catalysed by cysteine-S-conjugate beta-lyase: MICPUCDRAFT_2994.
- Selenohomocysteine <=> L-Selenomethionine. Selenohomocysteine + 5-Methyltetrahydropteroyltri-L-glutamate <=> L-Selenomethionine + Tetrahydropteroyltri-L-glutamate (R09365, EC 2.1.1.13). Catalysed by 5-methyltetrahydrofolate--homocysteine methyltransferase: MICPUCDRAFT_45154.
- L-Selenomethionine <=> Selenomethionyl-tRNA(Met). ATP + L-Selenomethionine + tRNA(Met) <=> AMP + Diphosphate + Selenomethionyl-tRNA(Met) (R04773, EC 6.1.1.10). Catalysed by methionyl-tRNA synthetase: MICPUCDRAFT_70268.
- Guanosine 3'-phosphate <=> Guanosine. Guanosine 3'-phosphate + H2O <=> Guanosine + Orthophosphate (R02148, EC 3.1.3.6). Catalysed by 5'/3'-nucleotidase: MICPUCDRAFT_47829.
- trans-3-Chloroacrylic acid <=> trans-3-Chloroallyl aldehyde. trans-3-Chloroallyl aldehyde + H2O <=> trans-3-Chloroacrylic acid + 2 H+ (R05237, EC 1.2.1.3). Catalysed by aldehyde dehydrogenase (NAD+): MICPUCDRAFT_21368, MICPUCDRAFT_55745.
- trans-3-Chloroallyl aldehyde <=> trans-3-Chloro-2-propene-1-ol. trans-3-Chloro-2-propene-1-ol + NAD+ <=> trans-3-Chloroallyl aldehyde + NADH + H+ (R05233, EC 1.1.1.1). Catalysed by S-(hydroxymethyl)glutathione dehydrogenase / alcohol dehydrogenase: MICPUCDRAFT_56831, MICPUCDRAFT_58498.
- cis-3-Chloroacrylic acid <=> cis-3-Chloroallyl aldehyde. cis-3-Chloroallyl aldehyde + H2O <=> cis-3-Chloroacrylic acid + 2 H+ (R05238, EC 1.2.1.3). Catalysed by aldehyde dehydrogenase (NAD+): MICPUCDRAFT_21368, MICPUCDRAFT_55745.
- cis-3-Chloroallyl aldehyde <=> cis-3-Chloro-2-propene-1-ol. cis-3-Chloro-2-propene-1-ol + NAD+ <=> cis-3-Chloroallyl aldehyde + NADH + H+ (R05234, EC 1.1.1.1). Catalysed by S-(hydroxymethyl)glutathione dehydrogenase / alcohol dehydrogenase: MICPUCDRAFT_56831, MICPUCDRAFT_58498.
- Chloroacetic acid <=> Chloroacetaldehyde. Chloroacetaldehyde + NAD+ + H2O <=> Chloroacetic acid + NADH + H+ (R05286, EC 1.2.1.3). Catalysed by aldehyde dehydrogenase (NAD+): MICPUCDRAFT_21368, MICPUCDRAFT_55745.
- 1-Phosphatidyl-1D-myo-inositol 3,5-bisphosphate <=> 1-Phosphatidyl-1D-myo-inositol 3-phosphate. ATP + 1-Phosphatidyl-1D-myo-inositol 3-phosphate <=> ADP + 1-Phosphatidyl-1D-myo-inositol 3,5-bisphosphate (R05802, EC 2.7.1.150). Catalysed by 1-phosphatidylinositol-3-phosphate 5-kinase: MICPUCDRAFT_18503.
- L-Allothreonine <=> Glycine. L-Allothreonine <=> Glycine + Acetaldehyde (R06171, EC 4.1.2.48). Catalysed by threonine aldolase: JGI:MicpuC2_47432.
- 1-(1-Alkenyl)-sn-glycero-3-phosphoethanolamine <=> O-1-Alk-1-enyl-2-acyl-sn-glycero-3-phosphoethanolamine. O-1-Alk-1-enyl-2-acyl-sn-glycero-3-phosphoethanolamine + H2O <=> 1-(1-Alkenyl)-sn-glycero-3-phosphoethanolamine + Carboxylate (R07379, EC 3.1.1.4). Catalysed by secretory phospholipase A2: MICPUCDRAFT_56482; TAG lipase / steryl ester hydrolase / phospholipase A2 / LPA acyltransferase: MICPUCDRAFT_3862, MICPUCDRAFT_49122.
- N-Acetyl-D-galactosamine <=> N-Acetyl-alpha-D-galactosamine 1-phosphate. N-Acetyl-D-galactosamine + ATP <=> N-Acetyl-alpha-D-galactosamine 1-phosphate + ADP (R08967, EC 2.7.1.157). Catalysed by N-acetylgalactosamine kinase: MICPUCDRAFT_26260.
- 7(1)-Hydroxychlorophyll a <=> Chlorophyll b. 7(1)-Hydroxychlorophyll a + NAD+ <=> Chlorophyll b + NADH + H+ (R09069, EC 1.1.1.294). Catalysed by chlorophyll(ide) b reductase: MICPUCDRAFT_5073.
- Chlorophyll b <=> Chlorophyllide b. Chlorophyllide b + Phytyl diphosphate <=> Chlorophyll b + Diphosphate (R09067, EC 2.5.1.62). Catalysed by chlorophyll/bacteriochlorophyll a synthase: CHLG.
- 7(1)-Hydroxychlorophyll a <=> Chlorophyll b. 7(1)-Hydroxychlorophyll a + NADP+ <=> Chlorophyll b + NADPH + H+ (R09070, EC 1.1.1.294). Catalysed by chlorophyll(ide) b reductase: MICPUCDRAFT_5073.
- 7(1)-Hydroxychlorophyll a <=> Chlorophyll a. 7(1)-Hydroxychlorophyll a + 2 Reduced ferredoxin + 2 H+ <=> Chlorophyll a + 2 Oxidized ferredoxin + H2O (R09071, EC 1.17.7.2). Catalysed by 7-hydroxymethyl chlorophyll a reductase: MICPUCDRAFT_13041.
- Links Long-chain acyl-CoA and CoA. Long-chain acyl-CoA + H2O <=> Long-chain fatty acid + CoA (R09450, EC 3.1.2.2). Catalysed by acyl-coenzyme A thioesterase THEM4: MICPUCDRAFT_58619.
- Phosphatidylinositol-3,4,5-trisphosphate <=> 1-Phosphatidyl-1D-myo-inositol 3,4-bisphosphate. Phosphatidylinositol-3,4,5-trisphosphate + H2O <=> 1-Phosphatidyl-1D-myo-inositol 3,4-bisphosphate + Orthophosphate (R09827, EC 3.1.3.36). Catalysed by inositol polyphosphate 5-phosphatase INPP5B/F: MICPUCDRAFT_47219; inositol polyphosphate 5-phosphatase INPP5E: MICPUCDRAFT_38698.
- Very-long-chain (3R)-3-hydroxyacyl-CoA <=> Very-long-chain trans-2,3-dehydroacyl-CoA. Very-long-chain (3R)-3-hydroxyacyl-CoA <=> Very-long-chain trans-2,3-dehydroacyl-CoA + H2O (R10827, EC 4.2.1.134). Catalysed by very-long-chain (3R)-3-hydroxyacyl-CoA dehydratase: MICPUCDRAFT_44656, MICPUCDRAFT_58952.
- (S)-2-Aminobutanoate <=> 2-Oxobutanoate. (S)-2-Aminobutanoate + 2-Oxoglutarate <=> 2-Oxobutanoate + L-Glutamate (R10991, EC 2.6.1.42). Catalysed by branched-chain amino acid aminotransferase: JGI:MicpuC2_47963, JGI:MicpuC2_49600.
- (S)-2-Aminobutanoate <=> gamma-L-Glutamyl-L-2-aminobutyrate. ATP + L-Glutamate + (S)-2-Aminobutanoate <=> ADP + Orthophosphate + gamma-L-Glutamyl-L-2-aminobutyrate (R10993, EC 6.3.2.2). Catalysed by glutamate---cysteine ligase: MICPUCDRAFT_35630.
- gamma-L-Glutamyl-L-2-aminobutyrate <=> Ophthalmate. ATP + gamma-L-Glutamyl-L-2-aminobutyrate + Glycine <=> ADP + Orthophosphate + Ophthalmate (R10994, EC 6.3.2.3). Catalysed by glutathione synthase: MICPUCDRAFT_18089.
- 1-Phosphatidyl-1D-myo-inositol 3,5-bisphosphate <=> 1-Phosphatidyl-1D-myo-inositol 3-phosphate. 1-Phosphatidyl-1D-myo-inositol 3,5-bisphosphate + H2O <=> 1-Phosphatidyl-1D-myo-inositol 3-phosphate + Orthophosphate (R12124, EC 3.1.3.-). Catalysed by phosphatidylinositol 3,5-bisphosphate 5-phosphatase: MICPUCDRAFT_22395.
- Polyprenol <=> Dolichol. Dolichol + NADP+ <=> Polyprenol + NADPH + H+ (R12299, EC 1.3.1.94). Catalysed by 3-oxo-5-alpha-steroid 4-dehydrogenase 3 / polyprenol reductase: MICPUCDRAFT_40219.
- Dolichol <=> Dolichyl phosphate. CTP + Dolichol <=> CDP + Dolichyl phosphate (R01018, EC 2.7.1.108). Catalysed by dolichol kinase: MICPUCDRAFT_67543.
- Dolichal <=> ditrans,polycis-Polyprenal. Dolichal + NADP+ <=> ditrans,polycis-Polyprenal + NADPH + H+ (R13444, EC 1.3.1.94). Catalysed by 3-oxo-5-alpha-steroid 4-dehydrogenase 3 / polyprenol reductase: MICPUCDRAFT_40219.
- (2R)-4-(Dimethylsulfaniumyl)-2-hydroxybutanoate <=> S,S-Dimethyl-beta-propiothetin (R13447). Catalysed by DMSHB decarboxylase: MICPUCDRAFT_49588.
- C22972 <=> C22966 + Hexadecanoic acid. C22972 + H2O <=> C22966 + Hexadecanoic acid (R12687, EC 3.-.-.-). Catalysed by GPI inositol-deacylase: MICPUCDRAFT_53491.
- C22966 <=> C22967. C22966 + H2O <=> C22967 + Unsaturated fatty acid (R13395, EC 3.1.1.-). Catalysed by post-GPI attachment to proteins factor 3: PER1.
- Acyl-[acyl-carrier protein] + Malonyl-[acyl-carrier protein] <=> 3-Oxoacyl-[acyl-carrier protein] + CO2 + Acyl-carrier protein (R02768, EC 2.3.1.179). Catalysed by 3-oxoacyl-[acyl-carrier-protein] synthase II: MICPUCDRAFT_3199, MICPUCDRAFT_35193, MICPUCDRAFT_49639, MICPUCDRAFT_59921.

Other genes on the map:
- MICPUCDRAFT_37463: uncharacterized protein [K00411; EC 7.1.1.8]
- MICPUCDRAFT_49131: uncharacterized protein [K00413]
- MICPUCDRAFT_9520: uncharacterized protein [K00416]
- JGI:MicpuC2_58923 (MICPUCDRAFT_58923): mitochondrial tRNA import complex [K00417]
- MICPUCDRAFT_60852: uncharacterized protein [K00419]
- MICPUCDRAFT_4458: uncharacterized protein [K00507; EC 1.14.19.1]
- MICPUCDRAFT_18050: p-type ATPase superfamily [K01535; EC 7.1.2.1]
- ATPG (MICPUCDRAFT_49458): H+-or Na+-translocating f-type, v-type and A-type ATPase superfamily [K02109]
- ATPD (MICPUCDRAFT_57603): ATP synthase CF1 delta chain chloroplast precursor [K02113]
- ATPC (MICPUCDRAFT_48500): H+-or Na+-translocating f-type, v-type and A-type ATPase superfamily [K02115]
- MICPUCDRAFT_55960: ATP synthase [K02132]
- MICPUCDRAFT_49420: H+-or Na+-translocating f-type, v-type and A-type ATPase superfamily [K02133; EC 7.1.2.2]
- MICPUCDRAFT_56087: H+-or Na+-translocating f-type, v-type and A-type ATPase superfamily [K02134]
- MICPUCDRAFT_57573: H+-or Na+-translocating f-type, v-type and A-type ATPase superfamily [K02135]
- MICPUCDRAFT_13754: H+-or Na+-translocating f-type, v-type and A-type ATPase superfamily [K02136]
- MICPUCDRAFT_56600: H+-or Na+-translocating f-type, v-type and A-type ATPase superfamily [K02137]
- MICPUCDRAFT_58068: uncharacterized protein [K02139]
- MICPUCDRAFT_50408: uncharacterized protein [K02140]
- MICPUCDRAFT_43849: H+-or Na+-translocating f-type, v-type and A-type ATPase superfamily [K02145; EC 7.1.2.2]
- MICPUCDRAFT_70803: H+-or Na+-translocating f-type, v-type and A-type ATPase superfamily [K02146]
- MICPUCDRAFT_45455: H+-or Na+-translocating f-type, v-type and A-type ATPase superfamily [K02147]
- MICPUCDRAFT_12280: H+-or Na+-translocating f-type, v-type and A-type ATPase superfamily [K02148]
- MICPUCDRAFT_6741: H+-or Na+-translocating f-type, v-type and A-type ATPase superfamily [K02149]
- MICPUCDRAFT_46655: H+-or Na+-translocating f-type, v-type and A-type ATPase superfamily [K02150]
- MICPUCDRAFT_60175: H+-or Na+-translocating f-type, v-type and A-type ATPase superfamily [K02151]
- MICPUCDRAFT_57391: H+-or Na+-translocating f-type, v-type and A-type ATPase superfamily [K02153]
- MICPUCDRAFT_16972: H+-or Na+-translocating f-type, v-type and A-type ATPase superfamily [K02154]
- MICPUCDRAFT_44231: H+-or Na+-translocating f-type, v-type and A-type ATPase superfamily [K02155]
- MICPUCDRAFT_26394: uncharacterized protein [K02258]
- MICPUCDRAFT_9947: uncharacterized protein [K02260]
- MICPUCDRAFT_53396: uncharacterized protein [K02265]
- MICPUCDRAFT_53187: uncharacterized protein [K02266]
- MICPUCDRAFT_53846: uncharacterized protein [K02267]
- PETD (MICPUCDRAFT_44239): cytochrome b6-f complex subunit IV [K02637]
- PETE (MICPUCDRAFT_59039): plastocyanin, chloroplast precursor [K02638]
- PETF1 (MICPUCDRAFT_27711): ferredoxin, chloroplast precursor [K02639]
- PETF3 (MICPUCDRAFT_30100): ferredoxin, chloroplast precursor [K02639]
- PETF2 (MICPUCDRAFT_58790): ferredoxin, chloroplast precursor [K02639]
- PETH (MICPUCDRAFT_54402): ferredoxin-NADP oxidoreductase [K02641; EC 1.18.1.2]
- PSAD (MICPUCDRAFT_36482): photosystem I subunit II, chloroplast precursor [K02692]
- PSAE (MICPUCDRAFT_32586): photosystem I subunit IV, chloroplast precursor [K02693]
- PSAF (MICPUCDRAFT_26202): photosystem I subunit III, chloroplast precursor [K02694]
- PSAH (MICPUCDRAFT_70928): photosystem I subunit VI, chloroplast precursor [K02695]
- PSAK (MICPUCDRAFT_53824): photosystem I subunit X, chloroplast precursor [K02698]
- PSAL (MICPUCDRAFT_47719): photosystem I subunit XI, chloroplast precursor [K02699]
- PsaN (MICPUCDRAFT_58597): photosystem I subunit N, chloroplast precursor [K02701]
- PSBM (MICPUCDRAFT_42681): photosystem II PsbM protein [K02714]
- PSBO (MICPUCDRAFT_48994): photosystem II manganese-stabilizing polypeptide [K02716]
- PSBP (MICPUCDRAFT_34167): photosystem II oxygen-evolving complex 23 kDa protein, chloroplast precursor [K02717]
- MICPUCDRAFT_57449: uncharacterized protein [K02717]
- PSBW2 (MICPUCDRAFT_51380): photosystem II 13kD protein, chloroplast precursor [K02721]
- PSBY (MICPUCDRAFT_63313): photosystem II PsbY protein [K02723]
- MICPUCDRAFT_48127: major facilitator superfamily [K03372; EC 2.3.1.-]
- PSBR (MICPUCDRAFT_56305): photosystem II PsbR protein, chloroplast precursor [K03541]
- MICPUCDRAFT_52829: H+-or Na+-translocating f-type, v-type and A-type ATPase superfamily [K03661]
- PetN (MICPUCDRAFT_63318): cytochrome b6-f complex subunit [K03689]
- MICPUCDRAFT_32597: uncharacterized protein [K03885; EC 1.6.5.9]
- MICPUCDRAFT_47955: uncharacterized protein [K03885; EC 1.6.5.9]
- MICPUCDRAFT_59707: uncharacterized protein [K03937]
- MICPUCDRAFT_60640: uncharacterized protein [K03938]
- MICPUCDRAFT_52113: uncharacterized protein [K03939]
- MICPUCDRAFT_59145: uncharacterized protein [K03945]
- MICPUCDRAFT_19041: uncharacterized protein [K03946]
- MICPUCDRAFT_30126: uncharacterized protein [K03949]
- MICPUCDRAFT_35994: uncharacterized protein [K03950]
- MICPUCDRAFT_32079: uncharacterized protein [K03952]
- MICPUCDRAFT_27758: uncharacterized protein [K03953]
- MICPUCDRAFT_23642: uncharacterized protein [K03955]
- MICPUCDRAFT_29495: uncharacterized protein [K03963]
- MICPUCDRAFT_12445: uncharacterized protein [K03965]
- MICPUCDRAFT_9439: uncharacterized protein [K03966]
- MICPUCDRAFT_56139: uncharacterized protein [K05289]
- MICPUCDRAFT_57797: peptidase [K05290]
- MICPUCDRAFT_56539: uncharacterized protein [K05292]
- MICPUCDRAFT_59084: uncharacterized protein [K05293]
- MICPUCDRAFT_49653: uncharacterized protein [K08738]
- PSBQ (MICPUCDRAFT_49738): oxygen-evolving enhancer protein 3, chloroplast precursor [K08901]
- MICPUCDRAFT_16834: uncharacterized protein [K08902]
- PSBW1 (MICPUCDRAFT_19538): photosystem II 13kD protein, chloroplast precursor [K08903]
- PSAG (MICPUCDRAFT_52059): photosystem I subunit V [K08905]
- PETJ (MICPUCDRAFT_53843): cytochrome c553, chloroplast precursor [K08906]
- LHCA5 (MICPUCDRAFT_50023): chlorophyll a/b-binding protein, chloroplast precursor [K08907]
- LHCP4 (MICPUCDRAFT_57460): prasinophyte specific chlorophyll a/b-binding protein, chloroplast precursor [K08907]
- LHCA2 (MICPUCDRAFT_70884): chlorophyll a/b-binding protein, chloroplast precursor [K08908]
- LHCA3 (MICPUCDRAFT_46049): chlorophyll a/b-binding protein, psi-associated, chloroplast precursor [K08909]
- LHCA (MICPUCDRAFT_49623): chlorophyll a/b-binding protein, psi-associated, chloroplast precursor [K08911]
- LHCP1 (MICPUCDRAFT_45265): prasinophyte specific chlorophyll a/b-binding protein, chloroplast precursor [K08912]
- LHCP3 (MICPUCDRAFT_49615): prasinophyte specific chlorophyll a/b-binding protein, chloroplast precursor [K08913]
- LHCP2.6 (MICPUCDRAFT_45156): prasinophyte specific chlorophyll a/b-binding protein, chloroplast precursor [K08915]
- LHCP2.5 (MICPUCDRAFT_45464): prasinophyte specific chlorophyll a/b-binding protein, chloroplast precursor [K08915]
- LHCP2.7 (MICPUCDRAFT_46212): prasinophyte specific chlorophyll a/b-binding protein [K08915]
- LHCP2.1 (MICPUCDRAFT_70879): prasinophyte specific chlorophyll a/b-binding protein, chloroplast precursor [K08915]
- LHCP2.4 (MICPUCDRAFT_70880): prasinophyte specific chlorophyll a/b-binding protein, chloroplast precursor [K08915]
- LHCB4 (MICPUCDRAFT_70908): chlorophyll a/b-binding protein CP29, chloroplast precursor [K08915]
- LHCB5 (MICPUCDRAFT_36592): chlorophyll a/b-binding protein CP26, chloroplast precursor [K08916]
- MICPUCDRAFT_53208: uncharacterized protein [K11352]
- MICPUCDRAFT_26677: uncharacterized protein [K11353]
- LHCQ (MICPUCDRAFT_70906): chlorophyll a/b-binding protein [K14172]
- PSA0 (MICPUCDRAFT_64557): photosystem I subunit O [K14332]
- MICPUCDRAFT_23717: uncharacterized protein [K15889; EC 3.1.1.-]
- MICPUCDRAFT_39376: uncharacterized protein [K25162]

Modules complete in this genome:
- Lysine biosynthesis, DAP aminotransferase pathway, aspartate => lysine (M00527)
- Tocopherol/tocotorienol biosynthesis, homogentisate + phytyl/geranylgeranyl-PP => tocopherol/tocotorienol (M00112)
- Valine/isoleucine biosynthesis, pyruvate => valine / 2-oxobutanoate => isoleucine (M00019)
- Serine biosynthesis, glycerate-3P => serine (M00020)
- Cysteine biosynthesis, serine => cysteine (M00021)
- Shikimate pathway, phosphoenolpyruvate + erythrose-4P => chorismate (M00022)
- Tryptophan biosynthesis, chorismate => tryptophan (M00023)
- C10-C20 isoprenoid biosynthesis, bacteria (M00364)
- C10-C20 isoprenoid biosynthesis, plants (M00366)
- Ornithine biosynthesis, glutamate => ornithine (M00028)
- Guanine ribonucleotide biosynthesis, IMP => GDP,GTP (M00050)
- Pyrimidine ribonucleotide biosynthesis, UMP => UDP/UTP,CDP/CTP (M00052)
- Polyamine biosynthesis, arginine => ornithine => putrescine (M00134)
- Deoxyribonucleotide biosynthesis, ADP/GDP/CDP/UDP => dATP/dGTP/dCTP/dUTP (M00053)
- Tyrosine biosynthesis, chorismate => arogenate => tyrosine (M00040)
- beta-Oxidation, acyl-CoA synthesis (M00086)
- C1-unit interconversion, prokaryotes (M00140)
- Succinate dehydrogenase (ubiquinone) (M00148)
- Citrate cycle, second carbon oxidation, 2-oxoglutarate => oxaloacetate (M00011)
- Glycolysis, core module involving three-carbon compounds (M00002)
- Pentose phosphate pathway (Pentose phosphate cycle) (M00004)
- PRPP biosynthesis, ribose-5P => PRPP (M00005)
- Pentose phosphate pathway, oxidative phase, glucose-6P => ribulose-5P (M00006)
- Glycolysis (Embden-Meyerhof pathway), glucose => pyruvate (M00001)
- Glutathione biosynthesis, glutamate => glutathione (M00118)
- Pentose phosphate pathway, non-oxidative phase, fructose-6P => ribose-5P (M00007)
- Proline biosynthesis, glutamate => proline (M00015)
- Methionine biosynthesis, aspartate => homoserine => methionine (M00017)
- Threonine biosynthesis, aspartate => homoserine => threonine (M00018)
- Heme biosynthesis, plants and bacteria, glutamate => heme (M00121)
- Biotin biosynthesis, pimeloyl-ACP/CoA => biotin (M00123)
- C5 isoprenoid biosynthesis, non-mevalonate pathway (M00096)
- Lycopene biosynthesis, geranylgeranyl-PP => lycopene (M00097)
- Acylglycerol degradation (M00098)
- Sphingosine degradation (M00100)
- C4-dicarboxylic acid cycle, NADP - malic enzyme type (M00172)
- UDP-Glc biosynthesis, Glc => UDP-Glc (M00549)
- Betaine biosynthesis, choline => betaine (M00555)
- Assimilatory nitrate reduction, nitrate => ammonia (M00531)
- Isoleucine biosynthesis, threonine => 2-oxobutanoate => isoleucine (M00570)
- Leucine biosynthesis, 2-oxoisovalerate => 2-oxoisocaproate (M00432)
- Fatty acid biosynthesis, initiation (M00082)
- Fatty acid biosynthesis, elongation (M00083)
- CAM (Crassulacean acid metabolism), dark (M00168)
- Pyruvate oxidation, pyruvate => acetyl-CoA (M00307)
- beta-Oxidation (M00087)
- Triacylglycerol biosynthesis (M00089)
- Phosphatidylethanolamine (PE) biosynthesis, ethanolamine => PE (M00092)
- CAM (Crassulacean acid metabolism), light (M00169)
- Arginine biosynthesis, ornithine => arginine (M00844)
- Glycogen biosynthesis, glucose-1P => glycogen/starch (M00854)
- Lipoic acid biosynthesis, plants and bacteria, octanoyl-ACP => dihydrolipoyl-E2/H (M00881)
- Lipoic acid biosynthesis, eukaryotes, octanoyl-ACP => dihydrolipoyl-H (M00882)
- UDP-GlcNAc biosynthesis, eukaryotes, Fru-6P => UDP-GlcNAc (M00892)
- Phenylalanine biosynthesis, chorismate => arogenate => phenylalanine (M00910)
- Pyrimidine deoxyribonucleotide biosynthesis, UDP => dTTP (M00938)
- Pyridoxal phosphate biosynthesis, R5P + glyceraldehyde-3P + glutamine => pyridoxal-P (M00916)
- GDP-L-Fuc biosynthesis, GDP-Man => GDP-L-Fuc (M01016)
- UDP-Xyl/L-Ara biosynthesis, UDP-Glc => UDP-Xyl => UDP-L-Ala (M00997)
- UDP-GlcA/GalA biosynthesis, UDP-Glc => UDP-GlcA => UDP-GalA (M00999)
- Sulfoquinovosyldiacylglycerol (SQDG) biosynthesis, glucose-1P => SQDG (M01048)
- UDP-Galf biosynthesis, UDP-Glc => UDP-Galf (M01004)
- Xanthophyll cycle (M01046)
- UDP-GlcNAc biosynthesis, GlcNAc => UDP-GlcNAc (M01003)
- GDP-L-Fuc biosynthesis, L-Fuc => GDP-L-Fuc (M01001)

Related pathways:
- Glycolysis / Gluconeogenesis; Citrate cycle (TCA cycle); Pentose phosphate pathway; Pentose and glucuronate interconversions; Fructose and mannose metabolism; Galactose metabolism; Ascorbate and aldarate metabolism; Fatty acid biosynthesis; Fatty acid elongation; Fatty acid degradation; Steroid biosynthesis; Ubiquinone and other terpenoid-quinone biosynthesis; Oxidative phosphorylation; Photosynthesis; Photosynthesis - antenna proteins; Arginine biosynthesis; Purine metabolism; Pyrimidine metabolism; Alanine, aspartate and glutamate metabolism; Glycine, serine and threonine metabolism; Monobactam biosynthesis; Cysteine and methionine metabolism; Valine, leucine and isoleucine degradation; Valine, leucine and isoleucine biosynthesis; Lysine biosynthesis; Lysine degradation; Arginine and proline metabolism; Histidine metabolism; Tyrosine metabolism; Phenylalanine metabolism; Tryptophan metabolism; Phenylalanine, tyrosine and tryptophan biosynthesis; beta-Alanine metabolism; Taurine and hypotaurine metabolism; Phosphonate and phosphinate metabolism; Selenocompound metabolism; Cyanoamino acid metabolism; D-Amino acid metabolism; Glutathione metabolism; Starch and sucrose metabolism; N-Glycan biosynthesis; Other glycan degradation; Various types of N-glycan biosynthesis; Other types of O-glycan biosynthesis; Amino sugar and nucleotide sugar metabolism; Exopolysaccharide biosynthesis; Glycerolipid metabolism; Inositol phosphate metabolism; Glycosylphosphatidylinositol (GPI)-anchor biosynthesis; Glycerophospholipid metabolism; Ether lipid metabolism; Arachidonic acid metabolism; alpha-Linolenic acid metabolism; Sphingolipid metabolism; Glycosphingolipid biosynthesis - ganglio series; Pyruvate metabolism; Glyoxylate and dicarboxylate metabolism; Propanoate metabolism; Butanoate metabolism; C5-Branched dibasic acid metabolism; One carbon pool by folate; Carbon fixation by Calvin cycle; Thiamine metabolism; Riboflavin metabolism; Vitamin B6 metabolism; Nicotinate and nicotinamide metabolism; Pantothenate and CoA biosynthesis; Biotin metabolism; Lipoic acid metabolism; Folate biosynthesis; Porphyrin metabolism; Terpenoid backbone biosynthesis; Carotenoid biosynthesis; Sesquiterpenoid and triterpenoid biosynthesis; Nitrogen metabolism; Sulfur metabolism; Isoquinoline alkaloid biosynthesis; Tropane, piperidine and pyridine alkaloid biosynthesis; Glucosinolate biosynthesis; Biosynthesis of various plant secondary metabolites; Biosynthesis of unsaturated fatty acids
